Amino sugar and nucleotide sugar metabolism - Granulibacter bethesdensis CGDNIH2
KEGG pathway gbh00520
Organism: Granulibacter bethesdensis CGDNIH2 (Prokaryotes > Bacteria > Alphaproteobacteria > Granulibacter)
Derived from the reference map by orthology, which does not show that the pathway is active here.
Only part of this genome's gene assignments is listed here.
Class: Metabolism > Glycan biosynthesis and metabolism

## UDP-MurNAc biosynthesis, Fru-6P => UDP-MurNAc (module M00995, complete in this genome)
1. D-Fructose 6-phosphate => D-Glucosamine 6-phosphate. L-Glutamine + D-Fructose 6-phosphate <=> L-Glutamate + D-Glucosamine 6-phosphate (R00768, EC 2.6.1.16). Catalysed by glutamine---fructose-6-phosphate transaminase (isomerizing): GbCGDNIH2_1238.
2. D-Glucosamine 6-phosphate <=> alpha-D-Glucosamine 1-phosphate. alpha-D-Glucosamine 1-phosphate <=> D-Glucosamine 6-phosphate (R02060, EC 5.4.2.10). Catalysed by phosphoglucosamine mutase: GbCGDNIH2_1112.
3. alpha-D-Glucosamine 1-phosphate => N-Acetyl-alpha-D-glucosamine 1-phosphate. Acetyl-CoA + alpha-D-Glucosamine 1-phosphate <=> CoA + N-Acetyl-alpha-D-glucosamine 1-phosphate (R05332, EC 2.3.1.157). Catalysed by bifunctional UDP-N-acetylglucosamine pyrophosphorylase / glucosamine-1-phosphate N-acetyltransferase: GbCGDNIH2_1239.
4. N-Acetyl-alpha-D-glucosamine 1-phosphate => UDP-N-acetyl-alpha-D-glucosamine. UTP + N-Acetyl-alpha-D-glucosamine 1-phosphate <=> Diphosphate + UDP-N-acetyl-alpha-D-glucosamine (R00416, EC 2.7.7.23). Catalysed by bifunctional UDP-N-acetylglucosamine pyrophosphorylase / glucosamine-1-phosphate N-acetyltransferase: GbCGDNIH2_1239.
5. UDP-N-acetyl-alpha-D-glucosamine => UDP-N-acetyl-3-(1-carboxyvinyl)-D-glucosamine. Phosphoenolpyruvate + UDP-N-acetyl-alpha-D-glucosamine <=> UDP-N-acetyl-3-(1-carboxyvinyl)-D-glucosamine + Orthophosphate (R00660, EC 2.5.1.7). Catalysed by UDP-N-acetylglucosamine 1-carboxyvinyltransferase: GbCGDNIH2_1036.
6. UDP-N-acetyl-3-(1-carboxyvinyl)-D-glucosamine => UDP-N-acetylmuramate. UDP-N-acetylmuramate + NAD+ <=> UDP-N-acetyl-3-(1-carboxyvinyl)-D-glucosamine + NADH + H+ (R03191, EC 1.3.1.98). Catalysed by UDP-N-acetylmuramate dehydrogenase: GbCGDNIH2_0427. Alternatively: UDP-N-acetylmuramate + NADP+ <=> UDP-N-acetyl-3-(1-carboxyvinyl)-D-glucosamine + NADPH + H+ (R03192, EC 1.3.1.98). Catalysed by UDP-N-acetylmuramate dehydrogenase: GbCGDNIH2_0427.

## GDP-Man biosynthesis, Fru-6P => GDP-Man (module M01000, complete in this genome)
1. D-Fructose 6-phosphate <=> D-Mannose 6-phosphate. D-Mannose 6-phosphate <=> D-Fructose 6-phosphate (R00772, EC 5.3.1.8). Catalysed by mannose-1-phosphate guanylyltransferase / mannose-6-phosphate isomerase: GbCGDNIH2_0356.
2. D-Mannose 6-phosphate <=> D-Mannose 1-phosphate (R01818, EC 5.4.2.8). Catalysed by phosphomannomutase: GbCGDNIH2_0590.
3. D-Mannose 1-phosphate <=> GDP-mannose. GTP + D-Mannose 1-phosphate <=> Diphosphate + GDP-mannose (R00885, EC 2.7.7.13). Catalysed by mannose-1-phosphate guanylyltransferase / mannose-6-phosphate isomerase: GbCGDNIH2_0356.

## UDP-GlcA/GalA biosynthesis, UDP-Glc => UDP-GlcA => UDP-GalA (module M00999, complete in this genome)
1. UDP-glucose => UDP-glucuronate. UDP-glucose + H2O + 2 NAD+ <=> UDP-glucuronate + 2 NADH + 2 H+ (R00286, EC 1.1.1.22). Catalysed by UDPglucose 6-dehydrogenase: GbCGDNIH2_2221.
2. UDP-glucuronate <=> UDP-D-galacturonate (R01385, EC 5.1.3.6). Catalysed by UDP-glucuronate 4-epimerase: GbCGDNIH2_0736.

## UDP-Glc biosynthesis, Glc => UDP-Glc (module M00549, partly present)
1. alpha-D-Glucose => alpha-D-Glucose 6-phosphate. ATP + alpha-D-Glucose <=> ADP + alpha-D-Glucose 6-phosphate (R01786, EC 2.7.1.2). Catalysed by glucokinase: GbCGDNIH2_0980. Alternatively: Polyphosphate + alpha-D-Glucose <=> Polyphosphate + alpha-D-Glucose 6-phosphate (R02189, EC 2.7.1.63). Catalysed by polyphosphate glucokinase: GbCGDNIH2_0537.
2. alpha-D-Glucose 6-phosphate <=> D-Glucose 1-phosphate. Reaction R00959.
3. D-Glucose 1-phosphate <=> UDP-glucose. UTP + D-Glucose 1-phosphate <=> Diphosphate + UDP-glucose (R00289, EC 2.7.7.9). Catalysed by UTP--glucose-1-phosphate uridylyltransferase: GbCGDNIH2_0589.

## UDP-MurNAc biosynthesis, anhMurNAc => UDP-MurNAc (module M00996, partly present)
1. 1,6-Anhydro-N-acetyl-beta-muramate => N-Acetylmuramic acid 6-phosphate. ATP + 1,6-Anhydro-N-acetyl-beta-muramate + H2O <=> ADP + N-Acetylmuramic acid 6-phosphate (R12755, EC 2.7.1.170). Catalysed by anhydro-N-acetylmuramic acid kinase: GbCGDNIH2_1947.
2. N-Acetylmuramic acid 6-phosphate => N-Acetylmuramate. Reaction R11785.
3. N-Acetylmuramate => N-Acetylmuramic acid alpha-1-phosphate. N-Acetylmuramate + ATP <=> N-Acetylmuramic acid alpha-1-phosphate + ADP (R11024, EC 2.7.1.221). Catalysed by N-acetylmuramate 1-kinase: GbCGDNIH2_2007.
4. N-Acetylmuramic acid alpha-1-phosphate => UDP-N-acetylmuramate. N-Acetylmuramic acid alpha-1-phosphate + UTP <=> UDP-N-acetylmuramate + Diphosphate (R11025, EC 2.7.7.99). Catalysed by N-acetyl-alpha-D-muramate 1-phosphate uridylyltransferase: GbCGDNIH2_2008.

## Further reactions
  UDP-glucose <=> UDP-alpha-D-galactose (R00291, EC 5.1.3.2). Catalysed by UDP-glucose 4-epimerase: GbCGDNIH2_1626.
  N-Acetyl-D-glucosamine => N-Acetyl-alpha-D-glucosamine 1-phosphate. N-Acetyl-D-glucosamine + ATP <=> N-Acetyl-alpha-D-glucosamine 1-phosphate + ADP (R08968, EC 2.7.1.162, 2.7.1.-). Catalysed by N-acetylmuramate 1-kinase: GbCGDNIH2_2007.
  Chitobiose => N-Acetyl-D-glucosamine. Chitobiose + H2O <=> 2 N-Acetyl-D-glucosamine (R00022, EC 3.2.1.52). Catalysed by beta-N-acetylhexosaminidase: GbCGDNIH2_1258.
  alpha-D-Glucose 6-phosphate <=> beta-D-Fructose 6-phosphate (R02740, EC 5.3.1.9). Catalysed by transaldolase / glucose-6-phosphate isomerase: GbCGDNIH2_0855.
  alpha-D-Glucose 6-phosphate <=> D-Fructose 6-phosphate (R13199, EC 5.3.1.9). Catalysed by transaldolase / glucose-6-phosphate isomerase: GbCGDNIH2_0855.
  D-Glucose 1-phosphate <=> ADP-glucose. ATP + D-Glucose 1-phosphate <=> Diphosphate + ADP-glucose (R00948, EC 2.7.7.27). Catalysed by glucose-1-phosphate adenylyltransferase: GbCGDNIH2_2340.
  D-Glucose 1-phosphate => dTDP-glucose. dTTP + D-Glucose 1-phosphate <=> Diphosphate + dTDP-glucose (R02328, EC 2.7.7.24). Catalysed by glucose-1-phosphate thymidylyltransferase: GbCGDNIH2_0103.
  D-Mannose => D-Mannose 6-phosphate. Protein N(pi)-phospho-L-histidine + D-Mannose <=> Protein histidine + D-Mannose 6-phosphate (R02630, EC 2.7.1.191). Catalysed by mannose PTS system EIIA component: GbCGDNIH2_0396.
  D-Fructose => D-Fructose 6-phosphate. ATP + D-Fructose <=> ADP + D-Fructose 6-phosphate (R00760, EC 2.7.1.4). Catalysed by fructokinase: GbCGDNIH2_0217.

## Modules complete in this genome
  UDP-GlcNAc biosynthesis, prokaryotes, Fru-6P => UDP-GlcNAc (M00909)
  UDP-MurNAc biosynthesis, Fru-6P => UDP-MurNAc (M00995)
  UDP-GlcA/GalA biosynthesis, UDP-Glc => UDP-GlcA => UDP-GalA (M00999)
  GDP-Man biosynthesis, Fru-6P => GDP-Man (M01000)
